The Consensus Genome-Scale Metabolic Model of Yeast (cumbof/muODE): Transport [c, v]
Organism: Saccharomyces cerevisiae S288C
57 reactions and 23 genes.

1. reduced glutathione via ABC system
   ATP [cytoplasm] + glutathione [cytoplasm] + H2O [cytoplasm] → ADP [cytoplasm] + glutathione [vacuole] + H+ [cytoplasm] + phosphate [cytoplasm]
   Genes: YCF1
   Evidence: PMID 9729482
   MetaNetX MNXR100447

2. glutathione transport
   glutathione [cytoplasm] ⇌ glutathione [vacuole]
   Genes: YCF1 or BPT1
   Evidence: PMID 10790694
   MetaNetX MNXR100449

3. taurcholate via ABC system
   ATP [cytoplasm] + H2O [cytoplasm] + taurocholic acid [cytoplasm] → ADP [cytoplasm] + H+ [cytoplasm] + phosphate [cytoplasm] + taurocholic acid [vacuole]
   Genes: YBT1
   Evidence: PMID 9182565
   MetaNetX MNXR104744

4. glycogen vacuolar 'transport' via autophagy
   glycogen [cytoplasm] → glycogen [vacuole]
   Evidence: PMID 11486014
   MetaNetX MNXR100211

5. L-aspartate transport
   H+ [vacuole] + L-aspartate [vacuole] → H+ [cytoplasm] + L-aspartate [cytoplasm]
   Genes: AVT6
   Evidence: PMID 11274162
   MetaNetX MNXR96106

6. L-cystine transport
   H+ [vacuole] + L-cystine [vacuole] → H+ [cytoplasm] + L-cystine [cytoplasm]
   Genes: ERS1
   Evidence: PMID 11689434
   MetaNetX MNXR101034

7. L-glutamate transport
   H+ [vacuole] + L-glutamate [vacuole] → H+ [cytoplasm] + L-glutamate [cytoplasm]
   Genes: AVT6
   Evidence: PMID 11274162
   MetaNetX MNXR100300

8. putrescine transport
   H+ [vacuole] + putrescine [cytoplasm] ⇌ H+ [cytoplasm] + putrescine [vacuole]
   Genes: TPO1 or TPO4
   Evidence: PMID 11171066
   MetaNetX MNXR103341

9. spermidine transport
   H+ [vacuole] + spermidine [cytoplasm] ⇌ H+ [cytoplasm] + spermidine [vacuole]
   Genes: TPO1 or TPO4
   Evidence: PMID 11171066
   MetaNetX MNXR104497

10. spermine transport
   H+ [vacuole] + spermine [cytoplasm] ⇌ H+ [cytoplasm] + spermine [vacuole]
   Genes: TPO2 or TPO1 or TPO4 or TPO3
   Evidence: PMID 11171066
   MetaNetX MNXR104501

11. glucose transport, vacuolar
   D-glucose [cytoplasm] ⇌ D-glucose [vacuole]
   Genes: VVS1
   MetaNetX MNXR100188

12. H+ diffusion
   H+ [cytoplasm] ⇌ H+ [vacuole]
   MetaNetX MNXR100765

13. phosphate transport
   phosphate [cytoplasm] ⇌ phosphate [vacuole]
   Genes: PHO91
   MetaNetX MNXR102871

14. trehalose vacuolar transport
   trehalose [cytoplasm] ⇌ trehalose [vacuole]
   MetaNetX MNXR104933

15. water diffusion
   H2O [cytoplasm] ⇌ H2O [vacuole]
   MetaNetX MNXR98641

16. Vacuolar cation-chloride cotransporter 1 (Vacuolar homolog of CCC family protein 1), EC 3.6.3.7
   sodium [vacuole] + potassium [vacuole] + chloride [vacuole] ⇌ potassium [cytoplasm] + sodium [cytoplasm] + chloride [cytoplasm]
   Genes: VHC1
   Note: added after new annotation (PR #142)

17. Probable metabolite transport protein YBR241C
   D-fructose [cytoplasm] ⇌ D-fructose [vacuole]
   Genes: VVS1
   Note: added after new annotation (PR #142)

18. Probable metabolite transport protein YBR241C
   D-galactose [cytoplasm] ⇌ D-galactose [vacuole]
   Genes: VVS1
   Note: added after new annotation (PR #142)

19. Calcium-transporting ATPase 2 (EC 3.6.3.8) (Vacuolar Ca(2+)-ATPase)
   H2O [vacuole] + Ca(2+) [cytoplasm] + ATP [vacuole] → H+ [vacuole] + phosphate [vacuole] + Ca(2+) [vacuole] + ADP [vacuole]
   Genes: PMC1
   Note: added after new annotation (PR #142)

20. L-alanyl-L-glutamate transport in via proton symport
   H+ [cytoplasm] + Ala-Glu [cytoplasm] ⇌ H+ [vacuole] + Ala-Glu [vacuole]
   MetaNetX MNXR101006
   Note: added after the Biolog update (PR #149); rhea:35131;Ala-Glu_N Source

21. Ala-Thr transport via proton symport
   H+ [cytoplasm] + Ala-Thr [cytoplasm] ⇌ H+ [vacuole] + Ala-Thr [vacuole]
   Note: added after the Biolog update (PR #149); Ala-Thr_N Source

22. Gly-Met transport via proton symport
   H+ [cytoplasm] + Gly-Met [cytoplasm] ⇌ H+ [vacuole] + Gly-Met [vacuole]
   MetaNetX MNXR137072
   Note: added after the Biolog update (PR #149); seed:rxn12552;Gly-Met_N Source

23. Gly-Gln transport via proton symport
   H+ [cytoplasm] + Gly-Gln [cytoplasm] ⇌ H+ [vacuole] + Gly-Gln [vacuole]
   MetaNetX MNXR137074
   Note: added after the Biolog update (PR #149); seed:rxn12555;Gly-Gln_N Source

24. Ala-Gln transport via proton symport
   H+ [cytoplasm] + Ala-Gln [cytoplasm] ⇌ H+ [vacuole] + Ala-Gln [vacuole]
   MetaNetX MNXR137087
   Note: added after the Biolog update (PR #149); seed:rxn12568;Ala-Gln_N Source

25. Ala-His transport via proton symport
   H+ [cytoplasm] + Ala-His [cytoplasm] ⇌ H+ [vacuole] + Ala-His [vacuole]
   MetaNetX MNXR137107
   Note: added after the Biolog update (PR #149); seed:rxn12594;Ala-His_N Source

26. ala-L-asp-L transport via proton symport
   H+ [cytoplasm] + Ala-Asp [cytoplasm] ⇌ H+ [vacuole] + Ala-Asp [vacuole]
   MetaNetX MNXR137135
   Note: added after the Biolog update (PR #149); seed:rxn12628;Ala-Asp_N Source

27. Gly-Glu transport via proton symport (cytosol to vacuole)
   H+ [cytoplasm] + Gly-Glu [cytoplasm] ⇌ H+ [vacuole] + Gly-Glu [vacuole]
   Note: added after the Biolog update (PR #149); Gly-Glu_N Source

28. L-methionine transport, vacuoluar
   L-methionine [cytoplasm] ⇌ L-methionine [vacuole]
   Note: added after the Biolog update (PR #149); L-methionine_N Source

29. L-threonine transport, vacuoluar
   L-threonine [cytoplasm] ⇌ L-threonine [vacuole]
   Note: added after the Biolog update (PR #149); L-threonine_N Source

30. Met-Ala transport via proton symport (cytosol to vacuole)
   H+ [cytoplasm] + Met-Ala [cytoplasm] ⇌ H+ [vacuole] + Met-Ala [vacuole]
   Note: added after the Biolog update (PR #149); Met-Ala_N Source

31. Ala-Leu transport via proton symport (cytosol to vacuole)
   H+ [cytoplasm] + Ala-Leu [cytoplasm] ⇌ H+ [vacuole] + Ala-Leu [vacuole]
   Note: added after the Biolog update (PR #149); Ala-Leu_N Source

32. L-alanylglycine transport via proton antiport
   H+ [cytoplasm] + Ala-Gly [cytoplasm] ⇌ H+ [vacuole] + Ala-Gly [vacuole]
   MetaNetX MNXR137133
   Note: added after the Biolog update (PR #149); seed:rxn12625;Ala-Gly_N Source

33. Gly-Asn transport via proton symport
   H+ [cytoplasm] + Gly-Asn [cytoplasm] ⇌ H+ [vacuole] + Gly-Asn [vacuole]
   Note: added after the Biolog update (PR #149); Gly-Asn_N Source

34. L-alanine transport in via proton symport
   H+ [cytoplasm] + L-alanine [cytoplasm] ⇌ H+ [vacuole] + L-alanine [vacuole]
   MetaNetX MNXR95704
   Note: added after the Biolog update (PR #149); rhea:29443;L-alanine_N Source

35. Glycine transport (vacuole)
   H+ [cytoplasm] + L-glycine [cytoplasm] ⇌ H+ [vacuole] + L-glycine [vacuole]
   MetaNetX MNXR100368
   Note: added after the Biolog update (PR #149); rhea:28899;L-glycine_N Source

36. ATP transport, EC 2.7.4.6
   ATP [cytoplasm] + ADP [vacuole] ⇌ ADP [cytoplasm] + ATP [vacuole]
   MetaNetX MNXR96123
   Note: added after Gapfilling (PR #185); rhea:34999; unknown transporter

37. D-mannose 6-phosphate transport
   D-mannose 6-phosphate [cytoplasm] ⇌ D-mannose 6-phosphate [vacuole]
   MetaNetX MNXR101385
   Note: added after Gapfilling (PR #185); seed:rxn08880; unknown transporter

38. polyphosphate transport, v-c
   H+ [vacuole] + polyphosphate [vacuole] ⇌ H+ [cytoplasm] + polyphosphate [cytoplasm]
   Note: Volatile esters and polyphosphate curation (PR #337)

39. L-arganine transport
   H+ [vacuole] + L-arginine [cytoplasm] → H+ [cytoplasm] + L-arginine [vacuole]
   Genes: YPQ1 or VBA2
   Evidence: PMID 15572352
   MetaNetX MNXR95954

40. Probable vacuolar amino acid transporter YPQ3 (PQ-loop repeat-containing protein 3) (Protein RTC2) (Restriction of telomere capping protein 2)
   L-arginine [vacuole] ⇌ L-arginine [cytoplasm]
   Genes: RTC2 or YPQ2
   Note: added after new annotation (PR #142)

41. L-asparagine transport
   H+ [vacuole] + L-asparagine [cytoplasm] → H+ [cytoplasm] + L-asparagine [vacuole]
   Genes: AVT1
   Evidence: PMID 11274162
   MetaNetX MNXR96067

42. L-aspartate transport
   H+ [vacuole] + L-asparagine [vacuole] → H+ [cytoplasm] + L-asparagine [cytoplasm]
   Genes: AVT3 or AVT4
   Evidence: PMID 11274162
   MetaNetX MNXR96066

43. L-glutamine transport
   H+ [vacuole] + L-glutamine [cytoplasm] → H+ [cytoplasm] + L-glutamine [vacuole]
   Genes: AVT1
   Evidence: PMID 11274162
   MetaNetX MNXR100262

44. L-glutamine transport
   H+ [vacuole] + L-glutamine [vacuole] → H+ [cytoplasm] + L-glutamine [cytoplasm]
   Genes: AVT3 or AVT4
   Evidence: PMID 11274162
   MetaNetX MNXR100260

45. L-histidine transport, vacuolar
   H+ [vacuole] + L-histidine [cytoplasm] → H+ [cytoplasm] + L-histidine [vacuole]
   Genes: YPQ1 or VBA2 or VBA3 or VBA1
   Evidence: PMID 15572352
   MetaNetX MNXR100647

46. Probable vacuolar amino acid transporter YPQ3 (PQ-loop repeat-containing protein 3) (Protein RTC2) (Restriction of telomere capping protein 2)
   L-histidine [vacuole] ⇌ L-histidine [cytoplasm]
   Genes: RTC2 or YPQ2
   Note: added after new annotation (PR #142)

47. L-isoleucine transport
   L-isoleucine [vacuole] ⇌ L-isoleucine [cytoplasm]
   Genes: ATG22
   Evidence: PMID 17021250
   MetaNetX MNXR100824

48. L-isoleucine transport
   H+ [vacuole] + L-isoleucine [cytoplasm] → H+ [cytoplasm] + L-isoleucine [vacuole]
   Genes: AVT1
   Evidence: PMID 11274162
   MetaNetX MNXR100825

49. L-isoleucine transport
   H+ [vacuole] + L-isoleucine [vacuole] → H+ [cytoplasm] + L-isoleucine [cytoplasm]
   Genes: AVT3 or AVT4
   Evidence: PMID 11274162
   MetaNetX MNXR100822

50. L-leucine transport, vacuoluar
   L-leucine [vacuole] ⇌ L-leucine [cytoplasm]
   Genes: ATG22
   Evidence: PMID 17021250
   MetaNetX MNXR101057

51. L-leucine transport, vacuoluar
   H+ [vacuole] + L-leucine [cytoplasm] → H+ [cytoplasm] + L-leucine [vacuole]
   Genes: AVT1
   Evidence: PMID 11274162
   MetaNetX MNXR101058

52. L-leucine transport, vacuoluar
   H+ [vacuole] + L-leucine [vacuole] → H+ [cytoplasm] + L-leucine [cytoplasm]
   Genes: AVT3 or AVT4
   Evidence: PMID 11274162
   MetaNetX MNXR101055

53. L-lysine transport
   H+ [vacuole] + L-lysine [cytoplasm] → H+ [cytoplasm] + L-lysine [vacuole]
   Genes: YPQ1 or VBA2 or VBA3 or VBA1
   Evidence: PMID 15572352
   MetaNetX MNXR101267

54. Probable vacuolar amino acid transporter YPQ3 (PQ-loop repeat-containing protein 3) (Protein RTC2) (Restriction of telomere capping protein 2)
   L-lysine [vacuole] ⇌ L-lysine [cytoplasm]
   Genes: RTC2 or YPQ2
   Note: added after new annotation (PR #142)

55. L-tyrosine transport
   L-tyrosine [vacuole] ⇌ L-tyrosine [cytoplasm]
   Genes: ATG22
   Evidence: PMID 17021250
   MetaNetX MNXR105002

56. L-tyrosine transport
   H+ [vacuole] + L-tyrosine [cytoplasm] → H+ [cytoplasm] + L-tyrosine [vacuole]
   Genes: VBA2 or AVT1
   Evidence: PMID 15572352
   MetaNetX MNXR105005

57. L-tyrosine transport
   H+ [vacuole] + L-tyrosine [vacuole] → H+ [cytoplasm] + L-tyrosine [cytoplasm]
   Genes: AVT3 or AVT4
   Evidence: PMID 11274162
   MetaNetX MNXR105003

Genes: YCF1, YBT1, BPT1, YPQ1, VBA2, AVT1, AVT3, AVT4, AVT6, ERS1, VBA3, VBA1, ATG22, TPO1, TPO4, TPO2, TPO3, VVS1, PHO91, RTC2, YPQ2, VHC1, PMC1